Arginine and proline metabolism in Streptococcus agalactiae GB00888
Subsystem of AGORA2 Streptococcus agalactiae GB00888, a genome-scale metabolic model of Streptococcus agalactiae GB00888, version 2.01. It holds 18 reactions and 27 genes.

1. 1-Pyrroline-4-hydroxy-2-carboxylate aminohydrolase (decyclizing) (1P4H2CBXLAH), EC 3.5.4.22
   1-Pyrroline-4-hydroxy-2-carboxylate + H2O + H+ <-> 2,5-Dioxopentanoate + Ammonium  (cytosol)
   Genes: SAG0346_RS115835
   MetaNetX MNXR93752

2. 5-deoxyadenosine nuclosidase (5DOAN)
   5-Deoxyadenosine + H2O -> 5-deoxyribose + Adenine  (cytosol)

3. Adenosylmethionine Decarboxylase (ADMDC), EC 4.1.1.50
   S-Adenosyl-L-methionine + H+ -> S-Adenosylmethioninamine + CO2  (cytosol)
   Rhea 15984; KEGG R00178; MetaNetX MNXR95455

4. L-Arginine:glycine amidinotransferase (ARGAMDTR)
   4-Aminobutanoate + L-arginine <-> 4-Guanidinobutanoate + Ornithine  (cytosol)
   Genes: SAG0346_RS116145 or fsa [WP_000873297.1] or SAG0346_RS116505 or SAG0346_RS112395

5. ornithine transaminase (ORNTA), EC 2.6.1.13
   2-Oxoglutarate + Ornithine -> L-Glutamate 5-semialdehyde + L-glutamate  (cytosol)
   MetaNetX MNXR32050

6. glutamate 5-kinase (GLU5K), EC 2.7.2.11
   ATP + L-glutamate -> ADP + L-Glutamate 5-phosphate  (cytosol)
   Genes: 1154937.3.1621.peg
   MetaNetX MNXR32778

7. Arginine deiminase (ARGDA), EC 3.5.3.6
   L-arginine + H2O -> L-citrulline + Ammonium  (cytosol)
   Genes: (SAG0346_RS118805 or WP_000194840.1) or (WP_000194840.1 or SAG0346_RS118805)
   MetaNetX MNXR81722

8. Carbamate kinase (CBMKr), EC 2.7.2.2
   ATP + CO2 + Ammonium <-> ADP + Carbamoyl phosphate + 2 H+  (cytosol)
   Genes: arcC [WP_001074357.1] or SAG0346_RS118790 or SAG0346_RS119095 or WP_000237846.1
   MetaNetX MNXR81878

9. N-acetylornithine carbamoyltransferase (ACOCT), EC 2.1.3.9
   N(2)-acetyl-L-ornithine + Carbamoyl phosphate -> N-Acetyl-L-citrulline + phosphate  (cytosol)
   Genes: SAG0346_RS112655 or SAG0346_RS116140 or QOR44_RS01290 [WP_001203821.1] or QOR44_RS01285 [WP_000203489.1] or tkt [WP_000141866.1] or WP_000141743.1
   MetaNetX MNXR8742

10. Creatinine iminohydrolase (CRTNIH)
   creatinine + H2O + H+ <-> N-Methylhydantoin + Ammonium  (cytosol)
   Genes: SAG0346_RS115825

11. L-Erythro-4-Hydroxyglutamate:2-Oxoglutarate Aminotransferase (EHGLAT), EC 2.6.1.1
   2-Oxoglutarate + erythro-4-hydroxy-L-glutamate(1-) -> 4-hydroxy-2-oxoglutarate(2-) + L-glutamate  (cytosol)
   Genes: QOR44_RS02875 [WP_000221826.1] or SAG0346_RS112275
   MetaNetX MNXR33771

12. 2-dehydro-3-deoxy-phosphogluconate aldolase (DDPGA), EC 4.1.2.14
   4-hydroxy-2-oxoglutarate(2-) <-> glyoxylate + Pyruvate  (cytosol)
   Genes: (SAG0346_RS116060 and SAG0346_RS116060) or SAG0346_RS116060
   MetaNetX MNXR1487

13. gamma-glutamyl-gamma aminobutyric acid dehydrogenase (GGGABADr), EC 1.2.1.-
   gamma-glutamyl-gamma-butyraldehyde + H2O + NADP+ <-> gamma-glutamyl-gamma aminobutyric acid + 2 H+ + NADPH  (cytosol)
   Genes: WP_000542442.1 or SAG0346_RS111340
   MetaNetX MNXR2598

14. Gamma-glutamyl-gamma aminobutyric acid dehydrogenase, NAD (GGGABARr), EC 1.2.1.-
   gamma-glutamyl-gamma-butyraldehyde + H2O + NAD+ <-> gamma-glutamyl-gamma aminobutyric acid + 2 H+ + NADH  (cytosol)
   Genes: WP_000542442.1 or SAG0346_RS111340
   MetaNetX MNXR85589

15. methylthioadenosine nucleosidase (MTAN), EC 3.2.2.16
   5-Methylthioadenosine + H2O -> 5-Methylthio-D-ribose + Adenine  (cytosol)
   Genes: SAG0346_RS117380 and SAG0346_RS117380
   MetaNetX MNXR3638

16. L-ProlineNADP+ 5-oxidoreductase (P5CRyr), EC 1.5.1.2
   NADP+ + L-proline <-> 1-Pyrroline-5-carboxylate + 2 H+ + NADPH  (cytosol)
   Genes: SAG0346_RS114690 or WP_001865901.1
   MetaNetX MNXR7299

17. L-ProlineNAD+ 5-Oxidoreductase (PRO1x), EC 1.5.1.2, 1.5.99.8
   NAD+ + L-proline -> 1-Pyrroline-5-carboxylate + 2 H+ + NADH  (cytosol)
   Genes: SAG0346_RS114690 or WP_001865901.1
   Rhea 14108; KEGG R01248; MetaNetX MNXR102303

18. Succinylarginine dihydrolase (SADH), EC 2.6.1.69
   2 H2O + 2 H+ + N2-Succinyl-L-arginine -> CO2 + 2 Ammonium + N2-Succinyl-L-ornithine  (cytosol)
   Genes: SAG0346_RS118805 or WP_000194840.1
   MetaNetX MNXR84149

Genes: SAG0346_RS115835, SAG0346_RS112655, SAG0346_RS116140, QOR44_RS01290, QOR44_RS01285, tkt, WP_000141743.1, SAG0346_RS116145, fsa, SAG0346_RS116505, SAG0346_RS112395, SAG0346_RS118805, WP_000194840.1, arcC, SAG0346_RS118790, SAG0346_RS119095, WP_000237846.1, SAG0346_RS115825, SAG0346_RS116060, QOR44_RS02875, SAG0346_RS112275, WP_000542442.1, SAG0346_RS111340, 1154937.3.1621.peg, SAG0346_RS117380, SAG0346_RS114690, WP_001865901.1